A KEGG organism pathway
Organism: Methylobacterium sp. CLZ (Prokaryotes > Bacteria > Alphaproteobacteria > Methylobacterium)
The steps and any description are KEGG's general ones. This genome's genes are matched to them by orthology.
Only part of this genome's gene assignments is listed here.

Reactions
* 5-Oxopentanoate <=> Glutarate. 5-Oxopentanoate + NAD+ + H2O <=> Glutarate + NADH + H+ (R02401, EC 1.2.1.20). Catalysed by succinate-semialdehyde dehydrogenase / glutarate-semialdehyde dehydrogenase: CLZ_20765.
* Crotonoyl-CoA => (S)-3-Hydroxybutanoyl-CoA. (S)-3-Hydroxybutanoyl-CoA <=> Crotonoyl-CoA + H2O (R03026, EC 4.2.1.17). Catalysed by 3-hydroxyacyl-CoA dehydrogenase / enoyl-CoA hydratase / 3-hydroxybutyryl-CoA epimerase: CLZ_14960.
* (S)-3-Hydroxybutanoyl-CoA <=> Acetoacetyl-CoA. (S)-3-Hydroxybutanoyl-CoA + NAD+ <=> Acetoacetyl-CoA + NADH + H+ (R01975, EC 1.1.1.35). Catalysed by 3-hydroxyacyl-CoA dehydrogenase / enoyl-CoA hydratase / 3-hydroxybutyryl-CoA epimerase: CLZ_14960.
* [Dihydrolipoyllysine-residue succinyltransferase] S-glutaryldihydrolipoyllysine => Glutaryl-CoA. Glutaryl-CoA + Enzyme N6-(dihydrolipoyl)lysine <=> CoA + [Dihydrolipoyllysine-residue succinyltransferase] S-glutaryldihydrolipoyllysine (R02571, EC 2.3.1.61). Catalysed by 2-oxoglutarate dehydrogenase E2 component (dihydrolipoamide succinyltransferase): odhB (CLZ_07360).
* Enzyme N6-(dihydrolipoyl)lysine => Enzyme N6-(lipoyl)lysine. Enzyme N6-(dihydrolipoyl)lysine + NAD+ <=> Enzyme N6-(lipoyl)lysine + NADH + H+ (R07618, EC 1.8.1.4). Catalysed by dihydrolipoyl dehydrogenase: CLZ_07350, lpdA (CLZ_12760).
* L-Lysine <=> (3S)-3,6-Diaminohexanoate (R00461, EC 5.4.3.2). Catalysed by lysine 2,3-aminomutase: CLZ_13755.
* D-Lysine <=> 6-Amino-2-oxohexanoate. D-Lysine + 2-Oxo acid <=> 6-Amino-2-oxohexanoate + D-Amino acid (R02851, EC 2.6.1.21). Catalysed by D-alanine transaminase: CLZ_04310.

The pathway described above: Lysine degradation - Methylobacterium sp. CLZ
KEGG pathway mecl00310
Class: Metabolism > Amino acid metabolism
